# Cationic antimicrobial peptide (CAMP) resistance - Bordetella pertussis Tohama I
KEGG pathway bpe01503
Organism: Bordetella pertussis Tohama I (Prokaryotes > Bacteria > Betaproteobacteria > Bordetella)
Derived from the reference map by orthology, which does not show that the pathway is active here.
Class: Human Diseases > Drug resistance: antimicrobial

Cationic antimicrobial peptides (CAMPs) play an important role in host defense against microbial infection and are key components of the innate immune response. These are found among all classes of life ranging from prokaryotes to humans. In addition to the natural peptides, thousands of synthetic variants have been produced. CAMPs weaken the integrity of the bacterial inner and outer membranes and subsequently kill bacterial cells. On the other hand, bacteria have developed a number of mechanisms against CAMPs. These resistance mechanisms include decreased affinity to CAMPs by substitution of anionic cell surface constituents with cationic molecules; biosynthesis and crosslinking of cell envelope components; external trapping mechanisms that bind or neutralize the CAMPs by direct secretion of proteins, or the release of CAMPs binding molecules from the host cell surface; membrane efflux pumps; and production of peptidases.

Interactions and regulation (reference wiring, genes placed by orthology)
* Key: -> activation, -| inhibition, => induced expression, =| repressed expression, --- binding, -+- dissociation, ..> indirect effect, -/- lost interaction, ... state change.
* BP2075 [acrA] --- acrB/BP2076 [acrB]
* the complex of BP2075 [acrA] + acrB/BP2076 [acrB] --- cyaE
* lpxA -> KDO2-lipid A
* dltD --- dltB
* BP2991 [dltC] --- D-Alanine

Genes
* BP3006: putative lipoprotein [K12973; EC 2.3.1.251]
* amiC (BP0246): N-acetylmuramoyl-L-alanine amidase [K01448; EC 3.5.1.28]
* mucD (BP2434): serine protease [K04771; EC 3.4.21.107]
* dsbA (BP0113): thiol:disulfide interchange protein DsbA precursor [K03673; EC 1.8.4.15]
* BP2075: putative efflux system inner membrane protein [K03585]
* acrB (BP0985): acriflavine resistance protein B [K18138]
* BP2076: putative efflux system transmembrane protein [K18138]
* cyaE (BP0763): cyclolysin secretion protein [K12340]
* lpxA (BP1431): acyl-[acyl-carrier-protein]--UDP-N-acetylglucos amine O-acyltransferase [K00677; EC 2.3.1.129]
* dltA (BP2987): putative D-alanine-D-alanyl carrier protein ligase [K03367; EC 6.1.1.13]
* dltB (BP2988): putative protein involved in the transfer of D-alanine into teichoic acids [K03739]
* BP2991: acyl carrier protein [K14188; EC 6.1.1.13]
* dltD (BP2990): putative protein involved in the transfer of D-alanine into teichoic acids [K03740]
